Arginine and proline metabolism in an organism or community that the file does not name
Subsystem of MEint10152 (celawson87/reverseEcology), a genome-scale metabolic model of an organism or community that the file does not name. It holds 5 reactions and 7 genes.
The model file names no subsystems; reactions are grouped by the subsystem or pathway that their identifiers have in BiGG, VMH, KEGG or MetaCyc, so a group may be only a fragment of its pathway.

1. L-Arginine iminohydrolase (rxn00395_c), EC 3.5.3.6
   L-Arginine + H2O => Citrulline + NH3  (cytosol)
   Genes: MEint10152_CDS_2838

2. ATP:L-glutamate 5-phosphotransferase (rxn00179_c), EC 2.7.2.11
   H+ + L-Glutamate + ATP <=> ADP + L-Glutamyl 5-phosphate  (cytosol)
   Genes: MEint10152_CDS_3089

3. L-Glutamate-5-semialdehyde:NADP+ 5-oxidoreductase (phosphorylationg) (rxn02373_c), EC 1.2.1.41
   L-Glutamyl 5-phosphate + NADPH => L-Glutamate5-semialdehyde + Phosphate + NADP  (cytosol)
   Genes: MEint10152_CDS_3093

4. 4-Aminobutyraldehyde:NAD+ oxidoreductase (rxn01459_c), EC 1.2.1.3
   4-Aminobutanal + NADP + H2O => GABA + 2 H+ + NADPH  (cytosol)
   Genes: MEint10152_CDS_3302 or MEint10152_CDS_2393 or MEint10152_CDS_3526 or MEint10152_CDS_3750

5. 4-aminobutanal:NAD+ 1-oxidoreductase (rxn01851_c), EC 1.2.1.-, 1.2.1.19, 1.2.1.3
   NAD + 4-Aminobutanal + H2O => GABA + 2 H+ + NADH  (cytosol)
   Genes: MEint10152_CDS_3302 or MEint10152_CDS_2393 or MEint10152_CDS_3526 or MEint10152_CDS_3750

Genes: MEint10152_CDS_2838, MEint10152_CDS_3093, MEint10152_CDS_3089, MEint10152_CDS_3302, MEint10152_CDS_2393, MEint10152_CDS_3526, MEint10152_CDS_3750